A KEGG organism pathway
Organism: Pseudomonas brenneri (Prokaryotes > Bacteria > other Gammaproteobacteria > Pseudomonas) (part 3 of 3)
Derived from the reference map by orthology, which does not show that the pathway is active here.

[Further reactions]
- D-Glucose 1-phosphate <=> alpha-D-Glucose 6-phosphate (R00959, EC 5.4.2.2). Catalysed by phosphoglucomutase: pgm (QDY63_15625).
- Butanoyl-CoA <=> Crotonoyl-CoA. Butanoyl-CoA + NAD+ <=> Crotonoyl-CoA + NADH + H+ (R01171, EC 1.3.1.44). Catalysed by enoyl-[acyl-carrier protein] reductase / trans-2-enoyl-CoA reductase (NAD+): QDY63_09970.
- Butanoyl-CoA <=> Crotonoyl-CoA. Butanoyl-CoA + FAD <=> FADH2 + Crotonoyl-CoA (R01175, EC 1.3.8.1). Catalysed by butyryl-CoA dehydrogenase: QDY63_15270.
- myo-Inositol <=> 2,4,6/3,5-Pentahydroxycyclohexanone. myo-Inositol + NAD+ <=> 2,4,6/3,5-Pentahydroxycyclohexanone + NADH + H+ (R01183, EC 1.1.1.18). Catalysed by myo-inositol 2-dehydrogenase / D-chiro-inositol 1-dehydrogenase: QDY63_12710.
- 2,4,6/3,5-Pentahydroxycyclohexanone <=> 3D-3,5/4-Trihydroxycyclohexane-1,2-dione. 2,4,6/3,5-Pentahydroxycyclohexanone <=> 3D-3,5/4-Trihydroxycyclohexane-1,2-dione + H2O (R02782, EC 4.2.1.44). Catalysed by inosose dehydratase: iolE (QDY63_12695).
- 3D-3,5/4-Trihydroxycyclohexane-1,2-dione <=> 5-Deoxy-D-glucuronate. 3D-3,5/4-Trihydroxycyclohexane-1,2-dione + H2O <=> 5-Deoxy-D-glucuronate (R08603, EC 3.7.1.22). Catalysed by 3D-(3,5/4)-trihydroxycyclohexane-1,2-dione acylhydrolase (decyclizing): iolD (QDY63_12705).
- 5-Deoxy-D-glucuronate <=> 2-Deoxy-5-keto-D-gluconic acid (R08503, EC 5.3.1.30). Catalysed by 5-deoxy-glucuronate isomerase: iolB (QDY63_12700).
- 2-Deoxy-5-keto-D-gluconic acid <=> 2-Deoxy-5-keto-D-gluconic acid 6-phosphate. 2-Deoxy-5-keto-D-gluconic acid + ATP <=> 2-Deoxy-5-keto-D-gluconic acid 6-phosphate + ADP (R05661, EC 2.7.1.92). Catalysed by 5-dehydro-2-deoxygluconokinase: iolC (QDY63_12690).
- Pyridoxamine <=> Pyridoxal. Pyridoxamine + H2O + Oxygen <=> Pyridoxal + Ammonia + Hydrogen peroxide (R01710, EC 1.4.3.5). Catalysed by pyridoxamine 5'-phosphate oxidase: pdxH (QDY63_07485), pdxH (QDY63_14235).
- Pyridoxine <=> Pyridoxal. Pyridoxine + Oxygen <=> Pyridoxal + Hydrogen peroxide (R01711, EC 1.4.3.5). Catalysed by pyridoxamine 5'-phosphate oxidase: pdxH.
- L-Homoserine <=> O-Phospho-L-homoserine. ATP + L-Homoserine <=> ADP + O-Phospho-L-homoserine (R01771, EC 2.7.1.39). Catalysed by phosphoserine / homoserine phosphotransferase: thrH; homoserine kinase type II: QDY63_01745.
- O-Phospho-L-homoserine <=> L-Threonine. O-Phospho-L-homoserine + H2O <=> L-Threonine + Orthophosphate (R01466, EC 4.2.3.1). Catalysed by threonine synthase: thrC (QDY63_06895).
- L-Threonine <=> Glycine. L-Threonine <=> Glycine + Acetaldehyde (R00751, EC 4.1.2.48). Catalysed by threonine aldolase: ltaE (QDY63_21890), QDY63_27600.
- L-Homoserine <=> L-Aspartate 4-semialdehyde. L-Homoserine + NAD+ <=> L-Aspartate 4-semialdehyde + NADH + H+ (R01773, EC 1.1.1.3). Catalysed by homoserine dehydrogenase: QDY63_06890.
- L-Homoserine <=> L-Aspartate 4-semialdehyde. L-Homoserine + NADP+ <=> L-Aspartate 4-semialdehyde + NADPH + H+ (R01775, EC 1.1.1.3). Catalysed by homoserine dehydrogenase: QDY63_06890.
- L-Homoserine <=> O-Succinyl-L-homoserine. Succinyl-CoA + L-Homoserine <=> CoA + O-Succinyl-L-homoserine (R01777, EC 2.3.1.46). Catalysed by homoserine O-acetyltransferase/O-succinyltransferase: QDY63_28165.
- (S)-Lactaldehyde <=> (S)-Lactate. (S)-Lactaldehyde + NAD+ + H2O <=> (S)-Lactate + NADH + H+ (R01446, EC 1.2.1.22). Catalysed by lactaldehyde dehydrogenase / glycolaldehyde dehydrogenase: aldA.
- L-Rhamnofuranose <=> L-Rhamnono-1,4-lactone. L-Rhamnofuranose + NAD+ <=> L-Rhamnono-1,4-lactone + NADH + H+ (R03942, EC 1.1.1.173). Catalysed by L-rhamnose 1-dehydrogenase: QDY63_16900.
- L-Rhamnonate <=> 2-Dehydro-3-deoxy-L-rhamnonate. L-Rhamnonate <=> 2-Dehydro-3-deoxy-L-rhamnonate + H2O (R03774, EC 4.2.1.90). Catalysed by L-rhamnonate dehydratase: rhmD (QDY63_16865).
- epsilon-Caprolactone <=> 6-Hydroxyhexanoic acid. epsilon-Caprolactone + H2O <=> 6-Hydroxyhexanoic acid (R03751, EC 3.1.1.17). Catalysed by gluconolactonase: QDY63_21300.
- 4-Hydroxyphenylacetate <=> 3,4-Dihydroxyphenylacetate. 4-Hydroxyphenylacetate + Oxygen + NADH + H+ <=> 3,4-Dihydroxyphenylacetate + NAD+ + H2O (R02698, EC 1.14.14.9). Catalysed by 4-hydroxyphenylacetate 3-monooxygenase: QDY63_17130.
- N-Succinyl-LL-2,6-diaminoheptanedioate <=> LL-2,6-Diaminoheptanedioate. N-Succinyl-LL-2,6-diaminoheptanedioate + H2O <=> Succinate + LL-2,6-Diaminoheptanedioate (R02734, EC 3.5.1.18). Catalysed by succinyl-diaminopimelate desuccinylase: dapE (QDY63_07150).
- LL-2,6-Diaminoheptanedioate <=> meso-2,6-Diaminoheptanedioate (R02735, EC 5.1.1.7). Catalysed by diaminopimelate epimerase: dapF (QDY63_04960), QDY63_18715, dapF (QDY63_29035).
- meso-2,6-Diaminoheptanedioate <=> L-Lysine. meso-2,6-Diaminoheptanedioate <=> L-Lysine + CO2 (R00451, EC 4.1.1.20). Catalysed by diaminopimelate decarboxylase: QDY63_12835, lysA (QDY63_29030).
- L-Fuculose 1-phosphate <=> (S)-Lactaldehyde + Glycerone phosphate. L-Fuculose 1-phosphate <=> Glycerone phosphate + (S)-Lactaldehyde (R02262, EC 4.1.2.17). Catalysed by L-fuculose-phosphate aldolase: QDY63_07865.
- D-Fructose <=> D-Fructose 1-phosphate. Protein N(pi)-phospho-L-histidine + D-Fructose <=> Protein histidine + D-Fructose 1-phosphate (R03232, EC 2.7.1.202). Catalysed by fructose PTS system EIIBC or EIIC component: QDY63_25065.
- 2-Carboxy-2,5-dihydro-5-oxofuran-2-acetate <=> 3-Carboxy-cis,cis-muconate (R03307, EC 5.5.1.2). Catalysed by 3-carboxy-cis,cis-muconate cycloisomerase: QDY63_07680.
- 2-Carboxy-2,5-dihydro-5-oxofuran-2-acetate <=> 2-Oxo-2,3-dihydrofuran-5-acetate. 2-Carboxy-2,5-dihydro-5-oxofuran-2-acetate <=> 2-Oxo-2,3-dihydrofuran-5-acetate + CO2 (R03470, EC 4.1.1.44). Catalysed by 4-carboxymuconolactone decarboxylase: pcaC (QDY63_07690), QDY63_18720, QDY63_24780.
- D-Allose 6-phosphate <=> D-Allulose 6-phosphate (R09030, EC 5.3.1.6). Catalysed by ribose 5-phosphate isomerase B: rpiB.
- Geranoyl-CoA <=> 3-(4-Methylpent-3-en-1-yl)pent-2-enedioyl-CoA. ATP + Geranoyl-CoA + HCO3- <=> ADP + Orthophosphate + 3-(4-Methylpent-3-en-1-yl)pent-2-enedioyl-CoA (R03494, EC 6.4.1.5). Catalysed by geranyl-CoA carboxylase alpha subunit: QDY63_19410; geranyl-CoA carboxylase beta subunit: atuC (QDY63_19395).
- 3-(4-Methylpent-3-en-1-yl)pent-2-enedioyl-CoA <=> 3-Hydroxy-3-(4-methylpent-3-en-1-yl)glutaryl-CoA. 3-Hydroxy-3-(4-methylpent-3-en-1-yl)glutaryl-CoA <=> 3-(4-Methylpent-3-en-1-yl)pent-2-enedioyl-CoA + H2O (R03493, EC 4.2.1.57). Catalysed by isohexenylglutaconyl-CoA hydratase: QDY63_19405.
- 3-Hydroxy-3-(4-methylpent-3-en-1-yl)glutaryl-CoA <=> 7-Methyl-3-oxo-6-octenoyl-CoA. 3-Hydroxy-3-(4-methylpent-3-en-1-yl)glutaryl-CoA <=> 7-Methyl-3-oxo-6-octenoyl-CoA + Acetate (R08090, EC 4.1.3.4). Catalysed by hydroxymethylglutaryl-CoA lyase: QDY63_12260, QDY63_12900.
- 7-Methyl-3-oxo-6-octenoyl-CoA <=> 5-Methylhex-4-enoyl-CoA + Acetyl-CoA. 7-Methyl-3-oxo-6-octenoyl-CoA + CoA <=> 5-Methylhex-4-enoyl-CoA + Acetyl-CoA (R08091, EC 2.3.1.16). Catalysed by acetyl-CoA acyltransferase: QDY63_08265, QDY63_20120, fadA.
- (2E)-5-Methylhexa-2,4-dienoyl-CoA <=> 3-Hydroxy-5-methylhex-4-enoyl-CoA. (2E)-5-Methylhexa-2,4-dienoyl-CoA + H2O <=> 3-Hydroxy-5-methylhex-4-enoyl-CoA (R08093, EC 4.2.1.17). Catalysed by enoyl-CoA hydratase: QDY63_15275; 3-hydroxyacyl-CoA dehydrogenase / enoyl-CoA hydratase / 3-hydroxybutyryl-CoA epimerase: QDY63_21380; 3-hydroxyacyl-CoA dehydrogenase / enoyl-CoA hydratase / 3-hydroxybutyryl-CoA epimerase / enoyl-CoA isomerase: fadB.
- 3-Hydroxy-5-methylhex-4-enoyl-CoA <=> 5-Methyl-3-oxo-4-hexenoyl-CoA. 3-Hydroxy-5-methylhex-4-enoyl-CoA + NAD+ <=> 5-Methyl-3-oxo-4-hexenoyl-CoA + NADH + H+ (R08094, EC 1.1.1.35). Catalysed by 3-hydroxyacyl-CoA dehydrogenase / enoyl-CoA hydratase / 3-hydroxybutyryl-CoA epimerase: QDY63_21380; 3-hydroxyacyl-CoA dehydrogenase / enoyl-CoA hydratase / 3-hydroxybutyryl-CoA epimerase / enoyl-CoA isomerase: fadB.
- 5-Methyl-3-oxo-4-hexenoyl-CoA <=> 3-Methylcrotonyl-CoA. 5-Methyl-3-oxo-4-hexenoyl-CoA + CoA <=> 3-Methylcrotonyl-CoA + Acetyl-CoA (R08095, EC 2.3.1.16). Catalysed by acetyl-CoA acyltransferase: QDY63_08265, QDY63_20120, fadA.
- 2-Aminoethylphosphonate <=> Phosphonoacetaldehyde. 2-Aminoethylphosphonate + Pyruvate <=> Phosphonoacetaldehyde + L-Alanine (R04152, EC 2.6.1.37). Catalysed by 2-aminoethylphosphonate-pyruvate transaminase: QDY63_12145.
- O-Phospho-L-serine <=> 3-Phosphonooxypyruvate. O-Phospho-L-serine + 2-Oxoglutarate <=> 3-Phosphonooxypyruvate + L-Glutamate (R04173, EC 2.6.1.52). Catalysed by phosphoserine aminotransferase: serC (QDY63_19990).
- 2,3,4,5-Tetrahydrodipicolinate <=> (2S,4S)-4-Hydroxy-2,3,4,5-tetrahydrodipicolinate. 2,3,4,5-Tetrahydrodipicolinate + NAD+ + H2O <=> (2S,4S)-4-Hydroxy-2,3,4,5-tetrahydrodipicolinate + NADH + H+ (R04198, EC 1.17.1.8). Catalysed by 4-hydroxy-tetrahydrodipicolinate reductase: dapB (QDY63_05135).
- 2,3,4,5-Tetrahydrodipicolinate <=> (2S,4S)-4-Hydroxy-2,3,4,5-tetrahydrodipicolinate. 2,3,4,5-Tetrahydrodipicolinate + NADP+ + H2O <=> (2S,4S)-4-Hydroxy-2,3,4,5-tetrahydrodipicolinate + NADPH + H+ (R04199, EC 1.17.1.8). Catalysed by 4-hydroxy-tetrahydrodipicolinate reductase: dapB.
- 3-Chloro-cis,cis-muconate <=> Protoanemonin. 3-Chloro-cis,cis-muconate <=> Protoanemonin + Hydrochloric acid + CO2 (R05390, EC 5.5.1.1). Catalysed by muconate cycloisomerase: QDY63_04830.
- Protoanemonin <=> cis-Acetylacrylate. Protoanemonin + H2O <=> cis-Acetylacrylate (R05510, EC 3.1.1.45). Catalysed by carboxymethylenebutenolidase: yghX (QDY63_14275).
- 2,3,4,5-Tetrahydrodipicolinate <=> N-Succinyl-2-L-amino-6-oxoheptanedioate. Succinyl-CoA + 2,3,4,5-Tetrahydrodipicolinate + H2O <=> CoA + N-Succinyl-2-L-amino-6-oxoheptanedioate (R04365, EC 2.3.1.117). Catalysed by 2,3,4,5-tetrahydropyridine-2,6-dicarboxylate N-succinyltransferase: dapD (QDY63_07175).
- N-Succinyl-LL-2,6-diaminoheptanedioate <=> N-Succinyl-2-L-amino-6-oxoheptanedioate. N-Succinyl-LL-2,6-diaminoheptanedioate + 2-Oxoglutarate <=> N-Succinyl-2-L-amino-6-oxoheptanedioate + L-Glutamate (R04475, EC 2.6.1.17). Catalysed by acetylornithine/N-succinyldiaminopimelate aminotransferase: QDY63_09990, QDY63_27370; N-succinyldiaminopimelate aminotransferase: dapC (QDY63_07200).
- cis-4-Carboxymethylenebut-2-en-4-olide <=> 2-Maleylacetate. cis-4-Carboxymethylenebut-2-en-4-olide + H2O <=> 2-Maleylacetate (R03893, EC 3.1.1.45). Catalysed by carboxymethylenebutenolidase: yghX.
- Ethanol <=> Acetaldehyde. Ethanol + 2 Ferricytochrome c <=> 2 Ferrocytochrome c + Acetaldehyde + 2 H+ (R05198, EC 1.1.2.8). Catalysed by alcohol dehydrogenase (cytochrome c): exaA (QDY63_18820).
- 2-Chloroethanol <=> Chloroacetaldehyde. 2-Chloroethanol + 2 Ferricytochrome c <=> Chloroacetaldehyde + 2 Ferrocytochrome c + 2 H+ (R05285, EC 1.1.2.8). Catalysed by alcohol dehydrogenase (cytochrome c): exaA.
- Chloroacetaldehyde <=> Chloroacetic acid. Chloroacetaldehyde + NAD+ + H2O <=> Chloroacetic acid + NADH + H+ (R05286, EC 1.2.1.3). Catalysed by aldehyde dehydrogenase (NAD+): QDY63_15590, QDY63_19140.
- 4-Methylmuconolactone <=> 3-Methyl-cis,cis-hexadienedioate (R05300, EC 5.5.1.1). Catalysed by muconate cycloisomerase: QDY63_04830.
- trans-3-Chloro-2-propene-1-ol <=> trans-3-Chloroallyl aldehyde. trans-3-Chloro-2-propene-1-ol + NAD+ <=> trans-3-Chloroallyl aldehyde + NADH + H+ (R05233, EC 1.1.1.1). Catalysed by S-(hydroxymethyl)glutathione dehydrogenase / alcohol dehydrogenase: QDY63_07335; alcohol dehydrogenase: yiaY.
- trans-3-Chloroallyl aldehyde <=> trans-3-Chloroacrylic acid. trans-3-Chloroallyl aldehyde + H2O <=> trans-3-Chloroacrylic acid + 2 H+ (R05237, EC 1.2.1.3). Catalysed by aldehyde dehydrogenase (NAD+): QDY63_15590, QDY63_19140.
- cis-3-Chloro-2-propene-1-ol <=> cis-3-Chloroallyl aldehyde. cis-3-Chloro-2-propene-1-ol + NAD+ <=> cis-3-Chloroallyl aldehyde + NADH + H+ (R05234, EC 1.1.1.1). Catalysed by S-(hydroxymethyl)glutathione dehydrogenase / alcohol dehydrogenase: QDY63_07335; alcohol dehydrogenase: yiaY.
- cis-3-Chloroallyl aldehyde <=> cis-3-Chloroacrylic acid. cis-3-Chloroallyl aldehyde + H2O <=> cis-3-Chloroacrylic acid + 2 H+ (R05238, EC 1.2.1.3). Catalysed by aldehyde dehydrogenase (NAD+): QDY63_15590, QDY63_19140.
- Phenylacetaldehyde <=> Phenylacetic acid. Phenylacetaldehyde + NAD+ + H2O <=> Phenylacetic acid + NADH + H+ (R02536, EC 1.2.1.39). Catalysed by phenylacetaldehyde dehydrogenase: QDY63_11500, QDY63_11615.
- Benzoylacetyl-CoA <=> Benzoyl-CoA. Benzoylacetyl-CoA + CoA <=> Benzoyl-CoA + Acetyl-CoA (R05506, EC 2.3.1.16). Catalysed by acetyl-CoA acyltransferase: QDY63_08265, QDY63_20120, fadA.
- 4-Chlorocatechol <=> 3-Chloro-cis,cis-muconate. 4-Chlorocatechol + Oxygen <=> 3-Chloro-cis,cis-muconate (R04258, EC 1.13.11.1). Catalysed by catechol 1,2-dioxygenase: catA.
- cis-2-Chloro-4-carboxymethylenebut-2-en-1,4-olide <=> 2-Chloromaleylacetate. cis-2-Chloro-4-carboxymethylenebut-2-en-1,4-olide + H2O <=> 2-Chloromaleylacetate (R05511, EC 3.1.1.45). Catalysed by carboxymethylenebutenolidase: yghX.
- trans-4-Carboxymethylenebut-2-en-4-olide <=> 2-Maleylacetate. trans-4-Carboxymethylenebut-2-en-4-olide + H2O <=> 2-Maleylacetate (R06838, EC 3.1.1.45). Catalysed by carboxymethylenebutenolidase: yghX.
- N-Cyclohexylformamide <=> Cyclohexyl isocyanide. N-Cyclohexylformamide <=> Cyclohexyl isocyanide + H2O (R05771, EC 4.2.1.103). Catalysed by cyclohexyl-isocyanide hydratase: QDY63_19025.
- 2,5-Dichloro-carboxymethylenebut-2-en-4-olide <=> 2,5-Dichloro-4-oxohex-2-enedioate. 2,5-Dichloro-carboxymethylenebut-2-en-4-olide + H2O <=> 2,5-Dichloro-4-oxohex-2-enedioate (R06835, EC 3.1.1.45). Catalysed by carboxymethylenebutenolidase: yghX.
- 1-Hydroxymethylnaphthalene <=> 1-Naphthaldehyde. 1-Hydroxymethylnaphthalene + NAD+ <=> 1-Naphthaldehyde + NADH + H+ (R06917, EC 1.1.1.1). Catalysed by S-(hydroxymethyl)glutathione dehydrogenase / alcohol dehydrogenase: QDY63_07335; alcohol dehydrogenase: yiaY.
- (2-Naphthyl)methanol <=> 2-Naphthaldehyde. (2-Naphthyl)methanol + NAD+ <=> 2-Naphthaldehyde + NADH + H+ (R06927, EC 1.1.1.1). Catalysed by S-(hydroxymethyl)glutathione dehydrogenase / alcohol dehydrogenase: QDY63_07335; alcohol dehydrogenase: yiaY.
- 2-Phenylacetamide <=> Phenylacetic acid. 2-Phenylacetamide + H2O <=> Phenylacetic acid + Ammonia (R02540, EC 3.5.1.4). Catalysed by amidase: QDY63_07795, QDY63_11530, QDY63_11905.
- Phenylacetonitrile <=> Phenylacetic acid. Phenylacetonitrile + 2 H2O <=> Phenylacetic acid + Ammonia (R07855, EC 3.5.5.1). Catalysed by nitrilase: QDY63_18215.
- Benzonitrile <=> Benzoate. Benzonitrile + 2 H2O <=> Benzoate + Ammonia (R05591, EC 3.5.5.1). Catalysed by nitrilase: QDY63_18215.
- Benzamide <=> Benzoate. Benzamide + H2O <=> Benzoate + Ammonia (R05590, EC 3.5.1.4). Catalysed by amidase: QDY63_07795, QDY63_11530, QDY63_11905.
- Trinitrotoluene <=> 4-Hydroxylamino-2,6-dinitrotoluene. Trinitrotoluene + 2 NADPH + 2 H+ <=> 4-Hydroxylamino-2,6-dinitrotoluene + 2 NADP+ + H2O (R08014, EC 1.-.-.-). Catalysed by nitroreductase / dihydropteridine reductase: QDY63_17110; N-ethylmaleimide reductase: QDY63_06710, QDY63_09760, QDY63_10215, QDY63_13860.
- Trinitrotoluene <=> 4-Hydroxylamino-2,6-dinitrotoluene. Trinitrotoluene + 2 NADH + 2 H+ <=> 4-Hydroxylamino-2,6-dinitrotoluene + 2 NAD+ + H2O (R08017, EC 1.-.-.-). Catalysed by nitroreductase / dihydropteridine reductase: QDY63_17110; N-ethylmaleimide reductase: QDY63_06710, QDY63_09760, QDY63_10215, QDY63_13860.
- Trinitrotoluene <=> 2-Hydroxylamino-4,6-dinitrotoluene. Trinitrotoluene + 2 NADH + 2 H+ <=> 2-Hydroxylamino-4,6-dinitrotoluene + 2 NAD+ + H2O (R08042, EC 1.-.-.-). Catalysed by nitroreductase / dihydropteridine reductase: QDY63_17110; N-ethylmaleimide reductase: QDY63_06710, QDY63_09760, QDY63_10215, QDY63_13860.
- Links (R)-(+)-Citronellal and Citronellate. (R)-(+)-Citronellal + NAD+ + H2O <=> Citronellate + NADH + H+ (R08087, EC 1.2.1.-). Catalysed by citronellol/citronellal dehydrogenase: QDY63_19390.
- Citronellate <=> Citronellyl-CoA. Citronellate + CoA + ATP <=> Citronellyl-CoA + AMP + Diphosphate (R08088, EC 6.2.1.-). Catalysed by citronellyl-CoA synthetase: QDY63_20195.
- Citronellyl-CoA <=> Geranoyl-CoA. Citronellyl-CoA + Acceptor <=> Geranoyl-CoA + Reduced acceptor (R08089, EC 1.3.99.-). Catalysed by citronellyl-CoA dehydrogenase: atuD (QDY63_19400).
- Links (S)-(-)-Citronellal and Citronellate. (S)-(-)-Citronellal + NAD+ + H2O <=> Citronellate + NADH + H+ (R08096, EC 1.2.1.-). Catalysed by citronellol/citronellal dehydrogenase: QDY63_19390.
- 2-Fluorobenzoate <=> 2-Fluorocyclohexadiene-cis,cis-1,2-diol-1-carboxylate. 2-Fluorobenzoate + NADH + H+ + Oxygen <=> 2-Fluorocyclohexadiene-cis,cis-1,2-diol-1-carboxylate + NAD+ (R08100, EC 1.14.12.10). Catalysed by benzoate/toluate 1,2-dioxygenase subunit alpha: QDY63_15505; benzoate/toluate 1,2-dioxygenase subunit beta: benB; benzoate/toluate 1,2-dioxygenase reductase component: benC.
- 2-Fluorobenzoate <=> 6-Fluorocyclohexadiene-cis,cis-1,2-diol-1-carboxylate. 2-Fluorobenzoate + NADH + H+ + Oxygen <=> 6-Fluorocyclohexadiene-cis,cis-1,2-diol-1-carboxylate + NAD+ (R08101, EC 1.14.12.10). Catalysed by benzoate/toluate 1,2-dioxygenase subunit alpha: QDY63_15505; benzoate/toluate 1,2-dioxygenase subunit beta: benB; benzoate/toluate 1,2-dioxygenase reductase component: benC.
- 3-Fluorocatechol <=> 2-Fluoro-cis,cis-muconate. 3-Fluorocatechol + Oxygen <=> 2-Fluoro-cis,cis-muconate (R08114, EC 1.13.11.1). Catalysed by catechol 1,2-dioxygenase: catA.
- 5-Fluoromuconolactone <=> 2-Maleylacetate. 5-Fluoromuconolactone + H2O <=> 2-Maleylacetate + Hydrofluoric acid (R08120, EC 3.1.1.45). Catalysed by carboxymethylenebutenolidase: yghX.
- 4-Fluorocatechol <=> 3-Fluoro-cis,cis-muconate. 4-Fluorocatechol + Oxygen <=> 3-Fluoro-cis,cis-muconate (R08115, EC 1.13.11.1). Catalysed by catechol 1,2-dioxygenase: catA.
- 3-Fluoro-cis,cis-muconate <=> 4-Fluoromuconolactone (R08116, EC 5.5.1.1). Catalysed by muconate cycloisomerase: QDY63_04830.
- 4-Fluoromuconolactone <=> 2-Maleylacetate. 4-Fluoromuconolactone + H2O <=> 2-Maleylacetate + Hydrofluoric acid (R08121, EC 3.1.1.45). Catalysed by carboxymethylenebutenolidase: yghX.
- 3-Fluorobenzoate <=> 3-Fluorocyclohexadiene-cis,cis-1,2-diol-1-carboxylate. 3-Fluorobenzoate + NADH + Oxygen + H+ <=> 3-Fluorocyclohexadiene-cis,cis-1,2-diol-1-carboxylate + NAD+ (R08108, EC 1.14.12.10). Catalysed by benzoate/toluate 1,2-dioxygenase subunit alpha: QDY63_15505; benzoate/toluate 1,2-dioxygenase subunit beta: benB; benzoate/toluate 1,2-dioxygenase reductase component: benC.
- 3-Fluorocyclohexadiene-cis,cis-1,2-diol-1-carboxylate <=> 3-Fluorocatechol. 3-Fluorocyclohexadiene-cis,cis-1,2-diol-1-carboxylate + NAD+ <=> 3-Fluorocatechol + NADH + CO2 + H+ (R08111, EC 1.3.1.25). Catalysed by dihydroxycyclohexadiene carboxylate dehydrogenase: QDY63_15520.
- 3-Fluorobenzoate <=> 5-Fluorocyclohexadiene-cis,cis-1,2-diol-1-carboxylate. 3-Fluorobenzoate + NADH + H+ + Oxygen <=> 5-Fluorocyclohexadiene-cis,cis-1,2-diol-1-carboxylate + NAD+ (R08109, EC 1.14.12.10). Catalysed by benzoate/toluate 1,2-dioxygenase subunit alpha: QDY63_15505; benzoate/toluate 1,2-dioxygenase subunit beta: benB; benzoate/toluate 1,2-dioxygenase reductase component: benC.
- 5-Fluorocyclohexadiene-cis,cis-1,2-diol-1-carboxylate <=> 4-Fluorocatechol. 5-Fluorocyclohexadiene-cis,cis-1,2-diol-1-carboxylate + NAD+ <=> 4-Fluorocatechol + NADH + CO2 + H+ (R08112, EC 1.3.1.25). Catalysed by dihydroxycyclohexadiene carboxylate dehydrogenase: QDY63_15520.
- 4-Fluorobenzoate <=> 4-Fluorocyclohexadiene-cis,cis-1,2-diol-1-carboxylate. 4-Fluorobenzoate + NADH + H+ + Oxygen <=> 4-Fluorocyclohexadiene-cis,cis-1,2-diol-1-carboxylate + NAD+ (R08110, EC 1.14.12.10). Catalysed by benzoate/toluate 1,2-dioxygenase subunit alpha: QDY63_15505; benzoate/toluate 1,2-dioxygenase subunit beta: benB; benzoate/toluate 1,2-dioxygenase reductase component: benC.
- 4-Fluorocyclohexadiene-cis,cis-1,2-diol-1-carboxylate <=> 4-Fluorocatechol. 4-Fluorocyclohexadiene-cis,cis-1,2-diol-1-carboxylate + NAD+ <=> 4-Fluorocatechol + NADH + CO2 + H+ (R08113, EC 1.3.1.25). Catalysed by dihydroxycyclohexadiene carboxylate dehydrogenase: QDY63_15520.
- L-Fucono-1,5-lactone <=> L-Fuconate. L-Fucono-1,5-lactone + H2O <=> L-Fuconate (R10689, EC 3.1.1.120). Catalysed by L-fucono-1,5-lactonase: QDY63_16880.
- Tetrachlorocatechol <=> Tetrachloro-cis,cis-muconate. Tetrachlorocatechol + Oxygen <=> Tetrachloro-cis,cis-muconate (R09134, EC 1.13.11.1). Catalysed by catechol 1,2-dioxygenase: catA.
- 2,3,5-Trichlorodienelactone <=> 2,3,5-Trichloromaleylacetate. 2,3,5-Trichlorodienelactone + H2O <=> 2,3,5-Trichloromaleylacetate (R09136, EC 3.1.1.45). Catalysed by carboxymethylenebutenolidase: yghX.
- 3-Chloro-2-methyldienelactone <=> 3-Chloro-2-methylmaleylacetate. 3-Chloro-2-methyldienelactone + H2O <=> 3-Chloro-2-methylmaleylacetate (R09220, EC 3.1.1.45). Catalysed by carboxymethylenebutenolidase: yghX.
- 2-Chloro-5-methyl-cis-dienelactone <=> 2-Chloro-5-methylmaleylacetate. 2-Chloro-5-methyl-cis-dienelactone + H2O <=> 2-Chloro-5-methylmaleylacetate (R09222, EC 3.1.1.45). Catalysed by carboxymethylenebutenolidase: yghX.
- 1D-chiro-Inositol <=> 1-Keto-D-chiro-inositol. 1D-chiro-Inositol + NAD+ <=> 1-Keto-D-chiro-inositol + NADH + H+ (R09951, EC 1.1.1.369). Catalysed by myo-inositol 2-dehydrogenase / D-chiro-inositol 1-dehydrogenase: QDY63_12710.
- Links beta-Citronellol and (R)-(+)-Citronellal. beta-Citronellol + NAD+ <=> (R)-(+)-Citronellal + NADH + H+ (R10125, EC 1.1.1.-). Catalysed by citronellol/citronellal dehydrogenase: QDY63_19390.
- Links (-)-Citronellol and (S)-(-)-Citronellal. (-)-Citronellol + NAD+ <=> (S)-(-)-Citronellal + NADH + H+ (R10126, EC 1.1.1.-). Catalysed by citronellol/citronellal dehydrogenase: QDY63_19390.
- Methanesulfonic acid <=> Sulfite. Methanesulfonic acid + Reduced FMN + Oxygen <=> FMN + Sulfite + H2O + Formaldehyde (R10206, EC 1.14.14.34, 1.14.14.5). Catalysed by FMN reductase: ssuE (QDY63_28605); alkanesulfonate monooxygenase: ssuD (QDY63_19240), ssuD (QDY63_28595).
- L-Rhamnose <=> L-Rhamnono-1,4-lactone. L-Rhamnose + NADP+ <=> L-Rhamnono-1,4-lactone + NADPH + H+ (R10788, EC 1.1.1.377, 1.1.1.378). Catalysed by L-rhamnose 1-dehydrogenase: QDY63_16900.
- L-Rhamnose <=> L-Rhamnono-1,4-lactone. L-Rhamnose + NAD+ <=> L-Rhamnono-1,4-lactone + NADH + H+ (R10995, EC 1.1.1.378). Catalysed by L-rhamnose 1-dehydrogenase: QDY63_16900.
- 2,6-Dihydroxybenzoate <=> Resorcinol. 2,6-Dihydroxybenzoate <=> Resorcinol + CO2 (R11353, EC 4.1.1.103). Catalysed by gamma-resorcylate decarboxylase: QDY63_09725.
- 2-Aminoethylphosphonate <=> Phosphonoacetaldehyde. 2-Aminoethylphosphonate + Oxygen + H2O <=> Phosphonoacetaldehyde + Ammonia + Hydrogen peroxide (R13389, EC 1.5.3.27). Catalysed by 2-(methylaminoethyl)phosphonate oxidase: QDY63_28355.
- 3,24-Dioxocholest-4-en-26-oyl-CoA <=> 3-Oxochol-4-en-24-oyl-CoA. 3,24-Dioxocholest-4-en-26-oyl-CoA + CoA <=> 3-Oxochol-4-en-24-oyl-CoA + Propanoyl-CoA (R13467, EC 2.3.1.16). Catalysed by acetyl-CoA acyltransferase: QDY63_08265, QDY63_20120, fadA.
- 3,22-Dioxochol-4-en-24-oyl-CoA <=> 3-Oxopregnene-20-carboxyl-CoA. 3,22-Dioxochol-4-en-24-oyl-CoA + CoA <=> 3-Oxopregnene-20-carboxyl-CoA + Acetyl-CoA (R13471, EC 2.3.1.16). Catalysed by acetyl-CoA acyltransferase: QDY63_08265, QDY63_20120, fadA.
- 3-[(3aS,4S,5R,7aS)-5-Hydroxy-7a-methyl-1-oxooctahydro-1H-inden-4-yl]-3-oxopropanoyl-CoA <=> (3aS,4S,5R,7aS)-5-Hydroxy-7a-methyl-1-oxooctahydro-1H-indene-4-carboxyl-CoA + Acetyl-CoA. 3-[(3aS,4S,5R,7aS)-5-Hydroxy-7a-methyl-1-oxooctahydro-1H-inden-4-yl]-3-oxopropanoyl-CoA + CoA <=> (3aS,4S,5R,7aS)-5-Hydroxy-7a-methyl-1-oxooctahydro-1H-indene-4-carboxyl-CoA + Acetyl-CoA (R13479, EC 2.3.1.16). Catalysed by acetyl-CoA acyltransferase: QDY63_08265, QDY63_20120, fadA.
- 9-Carboxy-6-methyl-3,7-dioxononanoyl-CoA <=> 7-Carboxy-4-methyl-5-oxoheptanoyl-CoA. 9-Carboxy-6-methyl-3,7-dioxononanoyl-CoA + CoA <=> 7-Carboxy-4-methyl-5-oxoheptanoyl-CoA + Acetyl-CoA (R13483, EC 2.3.1.16). Catalysed by acetyl-CoA acyltransferase: QDY63_08265, QDY63_20120, fadA.

[Other genes on the map]
- QDY63_21730: CaiB/BaiF CoA-transferase family protein [K01796; EC 5.1.99.4]
- fdx (QDY63_06600): (GenBank) ISC system 2Fe-2S type ferredoxin [K04755]
- sfnG (QDY63_15770): (GenBank) dimethyl sulfone monooxygenase SfnG [K17228; EC 1.14.14.35]

Name of this pathway: Microbial metabolism in diverse environments - Pseudomonas brenneri
KEGG pathway pbre01120

[Modules complete in this genome]
- Pentose phosphate pathway (Pentose phosphate cycle) (M00004)
- Pentose phosphate pathway, oxidative phase, glucose-6P => ribulose-5P (M00006)
- Pentose phosphate pathway, non-oxidative phase, fructose-6P => ribose-5P (M00007)
- Entner-Doudoroff pathway, glucose-6P => glyceraldehyde-3P + pyruvate (M00008)
- Assimilatory sulfate reduction, sulfate => H2S (M00176)
- Denitrification, nitrate => nitrogen (M00529)
- Homoprotocatechuate degradation, homoprotocatechuate => 2-oxohept-3-enedioate (M00533)
- Assimilatory nitrate reduction, nitrate => ammonia (M00531)
- Benzoate degradation, benzoate => catechol / methylbenzoate => methylcatechol (M00551)
- Anthranilate degradation, anthranilate => catechol (M00637)
- Catechol ortho-cleavage, catechol => 3-oxoadipate (M00568)
- Lysine degradation, bacteria, L-lysine => glutarate => succinate/acetyl-CoA (M00957)
- Methylcitrate cycle (M00982)
